One subsystem of Path2Models BMID000000141155, a genome-scale metabolic model of Burkholderia cenocepacia (strain HI2424): 25 reactions and 42 genes.
The model assigns no subsystems; reactions are grouped by the KEGG pathway of their KEGG reaction, so a group may be only a fragment of its pathway. Arrows are two-way because the pipeline did not curate directions.

- CoA + 3-oxohexanoyl-CoA <=> acetyl-CoA(4-) + butanoyl-CoA in the intracellular. butanoyl-CoA:acetyl-CoA C-butanoyltransferase (EC 2.3.1.155, 2.3.1.16, 2.3.1.9), encoded by Bcen2424_0542 or Bcen2424_1790 or Bcen2424_1904 or Bcen2424_2772 or Bcen2424_5368 or Bcen2424_6232 or Bcen2424_6276 or Bcen2424_2719.
- CoA + 3-oxooctanoyl-CoA <=> acetyl-CoA(4-) + hexanoyl-CoA in the intracellular. Hexanoyl-CoA:acetyl-CoA C-acyltransferase (EC 2.3.1.155, 2.3.1.16, 2.3.1.9), encoded by Bcen2424_2719.
- CoA + 3-oxodecanoyl-CoA <=> acetyl-CoA(4-) + octanoyl-CoA(4-) in the intracellular. Octanoyl-CoA:acetyl-CoA C-acyltransferase (EC 2.3.1.155, 2.3.1.16, 2.3.1.9), encoded by Bcen2424_2719.
- CoA + 3-oxolauroyl-CoA <=> acetyl-CoA(4-) + decanoyl-CoA in the intracellular. Decanoyl-CoA:acetyl-CoA C-acyltransferase (EC 2.3.1.155, 2.3.1.16, 2.3.1.9), encoded by Bcen2424_2719.
- CoA + 3-oxotetradecanoyl-CoA <=> acetyl-CoA(4-) + lauroyl-CoA(4-) in the intracellular. Lauroyl-CoA:acetyl-CoA C-acyltransferase (EC 2.3.1.155, 2.3.1.16, 2.3.1.9), encoded by Bcen2424_2719.
- CoA + 3-oxopalmitoyl-CoA(4-) <=> acetyl-CoA(4-) + myristoyl-CoA(4-) in the intracellular. myristoyl-CoA:acetylCoA C-myristoyltransferase (EC 2.3.1.155, 2.3.1.16, 2.3.1.9), encoded by Bcen2424_2719.
- H(+) + NADPH + trans-tetradec-2-enoyl-CoA <=> myristoyl-CoA(4-) + NADP(+) in the intracellular. trans-Tetradec-2-enoyl-CoA reductase (EC 1.3.1.38, 1.3.1.8), encoded by Bcen2424_4213 or Bcen2424_5844 or Bcen2424_6016 or Bcen2424_6174.
- H(+) + (E)-hexadec-2-enoyl-CoA + NADPH <=> NADP(+) + palmitoyl-CoA in the intracellular. hexadecanoyl-CoA:NADP+ trans-2-oxidoreductase (EC 1.3.1.38, 1.3.1.8), encoded by Bcen2424_4213 or Bcen2424_5844 or Bcen2424_6016 or Bcen2424_6174.
- H(+) + NADPH + trans-dodec-2-enoyl-CoA(4-) <=> lauroyl-CoA(4-) + NADP(+) in the intracellular. trans-Dodec-2-enoyl-CoA reductase (EC 1.3.1.38, 1.3.1.8), encoded by Bcen2424_4213 or Bcen2424_5844 or Bcen2424_6016 or Bcen2424_6174.
- H(+) + trans-dec-2-enoyl-CoA + NADPH <=> decanoyl-CoA + NADP(+) in the intracellular. trans-Dec-2-enoyl-CoA reductase (EC 1.3.1.38, 1.3.1.8), encoded by Bcen2424_4213 or Bcen2424_5844 or Bcen2424_6016 or Bcen2424_6174.
- H(+) + NADPH + trans-oct-2-enoyl-CoA <=> octanoyl-CoA(4-) + NADP(+) in the intracellular. trans-Oct-2-enoyl-CoA reductase (EC 1.3.1.38, 1.3.1.8), encoded by Bcen2424_4213 or Bcen2424_5844 or Bcen2424_6016 or Bcen2424_6174.
- H(+) + NADPH + trans-hex-2-enoyl-CoA <=> NADP(+) + hexanoyl-CoA in the intracellular. trans-Hex-2-enoyl-CoA reductase (EC 1.3.1.38, 1.3.1.8), encoded by Bcen2424_4213 or Bcen2424_5844 or Bcen2424_6016 or Bcen2424_6174.
- H2O + palmitoyl-CoA <=> H(+) + palmitate + CoA in the intracellular. Palmitoyl-CoA hydrolase (EC 3.1.2.2, 3.1.2.22), encoded by Bcen2424_2715 or Bcen2424_1919 or Bcen2424_0546 or Bcen2424_1534 or Bcen2424_3256 or Bcen2424_6272.
- H(+) + NADH(2-) + 3-oxohexanoyl-CoA <=> (S)-3-hydroxyhexanoyl-CoA + NAD(+) in the intracellular. (S)-hydroxyhexanoyl-CoA:NAD+ oxidoreductase (EC 1.1.1.211, 1.1.1.35), encoded by Bcen2424_1906 or Bcen2424_2720.
- H2O + trans-hex-2-enoyl-CoA <=> (S)-3-hydroxyhexanoyl-CoA in the intracellular. (S)-Hydroxyhexanoyl-CoA hydro-lyase (EC 4.2.1.-, 4.2.1.17, 4.2.1.74), encoded by Bcen2424_0176 or Bcen2424_0544 or Bcen2424_2911.
- H(+) + NADH(2-) + 3-oxooctanoyl-CoA <=> (S)-3-hydroxyoctanoyl-CoA + NAD(+) in the intracellular. (S)-hydroxyoctanoyl-CoA:NAD+ oxidoreductase (EC 1.1.1.211, 1.1.1.35), encoded by Bcen2424_1906 or Bcen2424_2720.
- H2O + trans-oct-2-enoyl-CoA <=> (S)-3-hydroxyoctanoyl-CoA in the intracellular. (S)-Hydroxyoctanoyl-CoA hydro-lyase (EC 4.2.1.17, 4.2.1.74), encoded by Bcen2424_0176 or Bcen2424_0544 or Bcen2424_2911.
- H(+) + NADH(2-) + 3-oxodecanoyl-CoA <=> (S)-3-hydroxydecanoyl-CoA + NAD(+) in the intracellular. (S)-hydroxydecanoyl-CoA:NAD+ oxidoreductase (EC 1.1.1.211, 1.1.1.35), encoded by Bcen2424_1906 or Bcen2424_2720.
- H2O + trans-dec-2-enoyl-CoA <=> (S)-3-hydroxydecanoyl-CoA in the intracellular. (S)-Hydroxydecanoyl-CoA hydro-lyase (EC 4.2.1.17, 4.2.1.74), encoded by Bcen2424_0176 or Bcen2424_0544 or Bcen2424_2911 or MetaCyc_GHR7_3325_MONOMER or MetaCyc_GHR7_3328_MONOMER or MetaCyc_GHR7_4151_MONOMER or MetaCyc_GHR7_4602_MONOMER or MetaCyc_GHR7_5032_MONOMER or MetaCyc_GHR7_5589_MONOMER or MetaCyc_GHR7_3627_MONOMER or MetaCyc_GHR7_5033_MONOMER or MetaCyc_GHR7_5313_MONOMER or MetaCyc_GHR7_5587_MONOMER or MetaCyc_GHR7_5716_MONOMER or MetaCyc_GHR7_181_MONOMER or MetaCyc_GHR7_182_MONOMER or MetaCyc_GHR7_557_MONOMER or MetaCyc_GHR7_560_MONOMER or MetaCyc_GHR7_1605_MONOMER or MetaCyc_GHR7_2293_MONOMER or MetaCyc_GHR7_2789_MONOMER or MetaCyc_GHR7_2982_MONOMER.
- H(+) + NADH(2-) + 3-oxolauroyl-CoA <=> (S)-3-hydroxylauroyl-CoA + NAD(+) in the intracellular. (S)-3-hydroxydodecanoyl-CoA:NAD+ oxidoreductase (EC 1.1.1.211, 1.1.1.35), encoded by Bcen2424_1906 or Bcen2424_2720.
- H2O + trans-dodec-2-enoyl-CoA(4-) <=> (S)-3-hydroxylauroyl-CoA in the intracellular. (S)-3-Hydroxydodecanoyl-CoA hydro-lyase (EC 4.2.1.17, 4.2.1.74), encoded by Bcen2424_0176 or Bcen2424_0544 or Bcen2424_2911.
- H(+) + NADH(2-) + 3-oxotetradecanoyl-CoA <=> (S)-3-hydroxytetradecanoyl-CoA + NAD(+) in the intracellular. (S)-3-Hydroxytetradecanoyl-CoA:NAD+ oxidoreductase (EC 1.1.1.211, 1.1.1.35), encoded by Bcen2424_1906 or Bcen2424_2720.
- H2O + trans-tetradec-2-enoyl-CoA <=> (S)-3-hydroxytetradecanoyl-CoA in the intracellular. (S)-3-Hydroxytetradecanoyl-CoA hydro-lyase (EC 4.2.1.17, 4.2.1.74), encoded by Bcen2424_0176 or Bcen2424_0544 or Bcen2424_2911.
- H(+) + NADH(2-) + 3-oxopalmitoyl-CoA(4-) <=> NAD(+) + (S)-3-hydroxypalmitoyl-CoA in the intracellular. (S)-3-Hydroxyhexadecanoyl-CoA:NAD+ oxidoreductase (EC 1.1.1.211, 1.1.1.35), encoded by Bcen2424_1906 or Bcen2424_2720.
- H2O + (E)-hexadec-2-enoyl-CoA <=> (S)-3-hydroxypalmitoyl-CoA in the intracellular. (S)-3-Hydroxyhexadecanoyl-CoA hydro-lyase (EC 4.2.1.17, 4.2.1.74), encoded by Bcen2424_0176 or Bcen2424_0544 or Bcen2424_2911.

Subsystem: Fatty acid elongation